A KEGG organism pathway
Organism: Leminorella richardii (Prokaryotes > Bacteria > Enterobacteria > Leminorella)
Projected from a reference pathway through KEGG orthologs, so not all of it need apply to this organism.

Reaction sequence 1
1) Pyruvate => (S)-2-Acetolactate. (S)-2-Acetolactate + CO2 <=> 2 Pyruvate (R00226, EC 2.2.1.6). Catalysed by acetolactate synthase I/II/III large subunit: ilvB (NCTC12151_01792), ilvI (NCTC12151_02624), ilvG (NCTC12151_03609); acetolactate synthase I/III small subunit: ilvN (NCTC12151_01791), ilvH (NCTC12151_02623); acetolactate synthase II small subunit: ilvM (NCTC12151_03608).
2) (S)-2-Acetolactate <=> 3-Hydroxy-3-methyl-2-oxobutanoic acid (R05071, EC 1.1.1.86). Catalysed by ketol-acid reductoisomerase: ilvC (NCTC12151_03602).
3) 3-Hydroxy-3-methyl-2-oxobutanoic acid => (R)-2,3-Dihydroxy-3-methylbutanoate. (R)-2,3-Dihydroxy-3-methylbutanoate + NADP+ <=> 3-Hydroxy-3-methyl-2-oxobutanoic acid + NADPH + H+ (R04440, EC 1.1.1.86). Catalysed by ketol-acid reductoisomerase: ilvC.
Alternative to steps 2-3: (S)-2-Acetolactate => (R)-2,3-Dihydroxy-3-methylbutanoate. (R)-2,3-Dihydroxy-3-methylbutanoate + NADP+ <=> (S)-2-Acetolactate + NADPH + H+ (R04439, EC 1.1.1.86). Catalysed by ketol-acid reductoisomerase: ilvC.
4) (R)-2,3-Dihydroxy-3-methylbutanoate => 3-Methyl-2-oxobutanoic acid. (R)-2,3-Dihydroxy-3-methylbutanoate <=> 3-Methyl-2-oxobutanoic acid + H2O (R04441, EC 4.2.1.9). Catalysed by dihydroxy-acid dehydratase: ilvD_1 (NCTC12151_02134), ilvD_3 (NCTC12151_03606).
5) 3-Methyl-2-oxobutanoic acid <=> L-Valine. L-Valine + 2-Oxoglutarate <=> 3-Methyl-2-oxobutanoic acid + L-Glutamate (R01214, EC 2.6.1.42). Catalysed by branched-chain amino acid aminotransferase: ilvE (NCTC12151_03607).
6) New starting compound: 2-Oxobutanoate => (S)-2-Aceto-2-hydroxybutanoate. Pyruvate + 2-Oxobutanoate <=> (S)-2-Aceto-2-hydroxybutanoate + CO2 (R08648, EC 2.2.1.6). Catalysed by acetolactate synthase I/II/III large subunit: ilvB, ilvI, ilvG; acetolactate synthase I/III small subunit: ilvN, ilvH; acetolactate synthase II small subunit: ilvM.
7) (S)-2-Aceto-2-hydroxybutanoate <=> (R)-3-Hydroxy-3-methyl-2-oxopentanoate (R05069, EC 1.1.1.86). Catalysed by ketol-acid reductoisomerase: ilvC.
8) (R)-3-Hydroxy-3-methyl-2-oxopentanoate => (R)-2,3-Dihydroxy-3-methylpentanoate. (R)-2,3-Dihydroxy-3-methylpentanoate + NADP+ <=> (R)-3-Hydroxy-3-methyl-2-oxopentanoate + NADPH + H+ (R05068, EC 1.1.1.86). Catalysed by ketol-acid reductoisomerase: ilvC.
9) (R)-2,3-Dihydroxy-3-methylpentanoate => (S)-3-Methyl-2-oxopentanoic acid. (R)-2,3-Dihydroxy-3-methylpentanoate <=> (S)-3-Methyl-2-oxopentanoic acid + H2O (R05070, EC 4.2.1.9). Catalysed by dihydroxy-acid dehydratase: ilvD_1, ilvD_3.
10) (S)-3-Methyl-2-oxopentanoic acid <=> L-Isoleucine. L-Isoleucine + 2-Oxoglutarate <=> (S)-3-Methyl-2-oxopentanoic acid + L-Glutamate (R02199, EC 2.6.1.42). Catalysed by branched-chain amino acid aminotransferase: ilvE.

Reaction sequence 2
1) Oxaloacetate + Acetyl-CoA => Citrate. Citrate + CoA <=> Acetyl-CoA + H2O + Oxaloacetate (R00351, EC 2.3.3.1). Catalysed by citrate synthase: gltA_1 (NCTC12151_02193).
2) Citrate => Isocitrate. Citrate <=> cis-Aconitate + H2O (R01325, EC 4.2.1.3). Catalysed by aconitate hydratase 2 / 2-methylisocitrate dehydratase: acnB (NCTC12151_02584); aconitate hydratase A / 2-methylisocitrate dehydratase: acnA_1 (NCTC12151_02745), acnA_2 (NCTC12151_02746). Then: Isocitrate <=> cis-Aconitate + H2O (R01900, EC 4.2.1.3). Catalysed by aconitate hydratase 2 / 2-methylisocitrate dehydratase: acnB; aconitate hydratase A / 2-methylisocitrate dehydratase: acnA_1, acnA_2. Alternatively: Citrate <=> Isocitrate (R01324, EC 4.2.1.3). Catalysed by aconitate hydratase 2 / 2-methylisocitrate dehydratase: acnB; aconitate hydratase A / 2-methylisocitrate dehydratase: acnA_1, acnA_2.
3) Isocitrate => 2-Oxoglutarate. Isocitrate + NADP+ <=> Oxalosuccinate + NADPH + H+ (R01899, EC 1.1.1.42). Catalysed by isocitrate dehydrogenase: icd (NCTC12151_01540). Then: Oxalosuccinate <=> 2-Oxoglutarate + CO2 (R00268, EC 1.1.1.42). Catalysed by isocitrate dehydrogenase: icd. Alternatively: Isocitrate + NADP+ <=> 2-Oxoglutarate + CO2 + NADPH + H+ (R00267, EC 1.1.1.42). Catalysed by isocitrate dehydrogenase: icd.

Reaction sequence 3
1) L-Glutamate => N-Acetyl-L-glutamate. Acetyl-CoA + L-Glutamate <=> CoA + N-Acetyl-L-glutamate (R00259, EC 2.3.1.1). Catalysed by amino-acid N-acetyltransferase: argA (NCTC12151_00680).
2) N-Acetyl-L-glutamate => N-Acetyl-L-glutamate 5-phosphate. ATP + N-Acetyl-L-glutamate <=> ADP + N-Acetyl-L-glutamate 5-phosphate (R02649, EC 2.7.2.8). Catalysed by acetylglutamate kinase: argB (NCTC12151_00117).
3) N-Acetyl-L-glutamate 5-phosphate => N-Acetyl-L-glutamate 5-semialdehyde. N-Acetyl-L-glutamate 5-semialdehyde + Orthophosphate + NADP+ <=> N-Acetyl-L-glutamate 5-phosphate + NADPH + H+ (R03443, EC 1.2.1.38). Catalysed by N-acetyl-gamma-glutamyl-phosphate reductase: argC (NCTC12151_00116).
4) N-Acetyl-L-glutamate 5-semialdehyde => N-Acetylornithine. N-Acetylornithine + 2-Oxoglutarate <=> N-Acetyl-L-glutamate 5-semialdehyde + L-Glutamate (R02283, EC 2.6.1.11). Catalysed by acetylornithine/N-succinyldiaminopimelate aminotransferase: argD (NCTC12151_00331).
5) N-Acetylornithine => L-Ornithine. N-Acetylornithine + H2O <=> Acetate + L-Ornithine (R00669, EC 3.5.1.16). Catalysed by acetylornithine deacetylase: argE_1 (NCTC12151_00115).

Reaction sequence 4
1) 3-Methyl-2-oxobutanoic acid + Acetyl-CoA => alpha-Isopropylmalate. alpha-Isopropylmalate + CoA <=> Acetyl-CoA + 3-Methyl-2-oxobutanoic acid + H2O (R01213, EC 2.3.3.13). Catalysed by 2-isopropylmalate synthase: leuA (NCTC12151_02628).
2) alpha-Isopropylmalate => (2R,3S)-3-Isopropylmalate. alpha-Isopropylmalate <=> 2-Isopropylmaleate + H2O (R03968, EC 4.2.1.33). Catalysed by 3-isopropylmalate/(R)-2-methylmalate dehydratase large subunit: leuC_1 (NCTC12151_02630), leuC1 (NCTC12151_03421); 3-isopropylmalate/(R)-2-methylmalate dehydratase small subunit: leuD1 (NCTC12151_02631), leuD (NCTC12151_03423). Then: (2R,3S)-3-Isopropylmalate <=> 2-Isopropylmaleate + H2O (R04001, EC 4.2.1.33). Catalysed by 3-isopropylmalate/(R)-2-methylmalate dehydratase large subunit: leuC_1, leuC1; 3-isopropylmalate/(R)-2-methylmalate dehydratase small subunit: leuD1, leuD.
3) (2R,3S)-3-Isopropylmalate => 4-Methyl-2-oxopentanoate. (2R,3S)-3-Isopropylmalate + NAD+ <=> (2S)-2-Isopropyl-3-oxosuccinate + NADH + H+ (R04426, EC 1.1.1.85). Catalysed by 3-isopropylmalate dehydrogenase: leuB (NCTC12151_02629). Then: 4-Methyl-2-oxopentanoate + CO2 <=> (2S)-2-Isopropyl-3-oxosuccinate (R01652). Non-enzymatic.

Reaction sequence 5
1) Pyruvate + Thiamin diphosphate => 2-(alpha-Hydroxyethyl)thiamine diphosphate. Pyruvate + Thiamin diphosphate <=> 2-(alpha-Hydroxyethyl)thiamine diphosphate + CO2 (R00014, EC 1.2.4.1, 2.2.1.6). Catalysed by pyruvate dehydrogenase E1 component: aceE (NCTC12151_02588); acetolactate synthase I/II/III large subunit: ilvB, ilvI, ilvG; acetolactate synthase I/III small subunit: ilvN, ilvH; acetolactate synthase II small subunit: ilvM.
2) 2-(alpha-Hydroxyethyl)thiamine diphosphate + Enzyme N6-(lipoyl)lysine <=> [Dihydrolipoyllysine-residue acetyltransferase] S-acetyldihydrolipoyllysine + Thiamin diphosphate (R03270, EC 1.2.4.1). Catalysed by pyruvate dehydrogenase E1 component: aceE.
3) [Dihydrolipoyllysine-residue acetyltransferase] S-acetyldihydrolipoyllysine => Acetyl-CoA + Enzyme N6-(dihydrolipoyl)lysine. Acetyl-CoA + Enzyme N6-(dihydrolipoyl)lysine <=> CoA + [Dihydrolipoyllysine-residue acetyltransferase] S-acetyldihydrolipoyllysine (R02569, EC 2.3.1.12). Catalysed by pyruvate dehydrogenase E2 component (dihydrolipoyllysine-residue acetyltransferase): aceF (NCTC12151_02587).
Alternative to steps 1-3: Pyruvate => Acetyl-CoA. Pyruvate + CoA + NAD+ <=> Acetyl-CoA + CO2 + NADH + H+ (R00209, EC 1.2.1.104). Catalysed by pyruvate dehydrogenase E1 component: aceE; dihydrolipoyl dehydrogenase: lpdA (NCTC12151_02586), pdhD (NCTC12151_03373); pyruvate dehydrogenase E2 component (dihydrolipoyllysine-residue acetyltransferase): aceF. Alternatively: 2 Reduced ferredoxin + Acetyl-CoA + CO2 + 2 H+ <=> 2 Oxidized ferredoxin + Pyruvate + CoA (R01196, EC 1.2.7.1). Catalysed by pyruvate-ferredoxin/flavodoxin oxidoreductase: porA (NCTC12151_01729). Alternatively: Pyruvate + CoA + Oxidized flavodoxin <=> Acetyl-CoA + CO2 + Reduced flavodoxin (R10866, EC 1.2.8.1). Catalysed by pyruvate-ferredoxin/flavodoxin oxidoreductase: porA.
4) Enzyme N6-(dihydrolipoyl)lysine => Enzyme N6-(lipoyl)lysine. Enzyme N6-(dihydrolipoyl)lysine + NAD+ <=> Enzyme N6-(lipoyl)lysine + NADH + H+ (R07618, EC 1.8.1.4). Catalysed by dihydrolipoyl dehydrogenase: lpdA, pdhD.

Reaction sequence 6 (genes listed for only part of it)
1) Pyruvate => (R)-2-Methylmalate. Reaction R07399. No gene is listed for this step.
2) (R)-2-Methylmalate => 2-Methylmaleate. (R)-2-Methylmalate <=> 2-Methylmaleate + H2O (R03896, EC 4.2.1.35). Catalysed by 3-isopropylmalate/(R)-2-methylmalate dehydratase large subunit: leuC_1, leuC1; 3-isopropylmalate/(R)-2-methylmalate dehydratase small subunit: leuD1, leuD.
3) 2-Methylmaleate => D-erythro-3-Methylmalate. 2-Methylmaleate + H2O <=> D-erythro-3-Methylmalate (R03898, EC 4.2.1.35). Catalysed by 3-isopropylmalate/(R)-2-methylmalate dehydratase large subunit: leuC_1, leuC1; 3-isopropylmalate/(R)-2-methylmalate dehydratase small subunit: leuD1, leuD.
4) D-erythro-3-Methylmalate => 2-Oxobutanoate. 2-Oxobutanoate + CO2 + NADH + H+ <=> D-erythro-3-Methylmalate + NAD+ (R00994, EC 1.1.1.85). Catalysed by 3-isopropylmalate dehydrogenase: leuB.

Further reactions
L-Aspartate => 4-Phospho-L-aspartate. ATP + L-Aspartate <=> ADP + 4-Phospho-L-aspartate (R00480, EC 2.7.2.4). Catalysed by aspartate kinase: lysC (NCTC12151_00430).
4-Phospho-L-aspartate => L-Aspartate 4-semialdehyde. L-Aspartate 4-semialdehyde + Orthophosphate + NADP+ <=> 4-Phospho-L-aspartate + NADPH + H+ (R02291, EC 1.2.1.11). Catalysed by aspartate-semialdehyde dehydrogenase: asd (NCTC12151_00206).
2-Oxoglutarate <=> L-Glutamate. L-Alanine + 2-Oxoglutarate <=> Pyruvate + L-Glutamate (R00258, EC 2.6.1.2). Catalysed by alanine-synthesizing transaminase: NCTC12151_01242.
Links 2-Oxoglutarate + L-Phenylalanine and L-Glutamate + Phenylpyruvate. L-Phenylalanine + 2-Oxoglutarate <=> Phenylpyruvate + L-Glutamate (R00694, EC 2.6.1.1). Catalysed by aspartate aminotransferase: aspC (NCTC12151_01438).
Links 2-Oxoglutarate + L-Tyrosine and L-Glutamate + 3-(4-Hydroxyphenyl)pyruvate. L-Tyrosine + 2-Oxoglutarate <=> 3-(4-Hydroxyphenyl)pyruvate + L-Glutamate (R00734, EC 2.6.1.1). Catalysed by aspartate aminotransferase: aspC.
2-Oxoglutarate => Succinyl-CoA. 2-Oxoglutarate + CoA + NAD+ <=> Succinyl-CoA + CO2 + NADH + H+ (R08549, EC 1.2.1.105). Catalysed by 2-oxoglutarate dehydrogenase E1 component: sucA (NCTC12151_02192); dihydrolipoyl dehydrogenase: lpdA, pdhD; 2-oxoglutarate dehydrogenase E2 component (dihydrolipoamide succinyltransferase): sucB (NCTC12151_02191).
2-Oxoadipate => Glutaryl-CoA. 2-Oxoadipate + CoA + NAD+ <=> Glutaryl-CoA + CO2 + NADH + H+ (R01933, EC 1.2.1.-). Catalysed by dihydrolipoyl dehydrogenase: lpdA, pdhD; 2-oxoglutarate dehydrogenase E2 component (dihydrolipoamide succinyltransferase): sucB.
3-Methyl-2-oxobutanoic acid => 2-Methylpropanoyl-CoA. 3-Methyl-2-oxobutanoic acid + CoA + NAD+ <=> 2-Methylpropanoyl-CoA + CO2 + NADH + H+ (R01210, EC 1.2.1.25). Catalysed by dihydrolipoyl dehydrogenase: lpdA, pdhD.
2-Oxobutanoate <=> (S)-2-Aminobutanoate. (S)-2-Aminobutanoate + 2-Oxoglutarate <=> 2-Oxobutanoate + L-Glutamate (R10991, EC 2.6.1.42). Catalysed by branched-chain amino acid aminotransferase: ilvE.
(S)-3-Methyl-2-oxopentanoic acid => (S)-2-Methylbutanoyl-CoA. (S)-3-Methyl-2-oxopentanoic acid + CoA + NAD+ <=> (S)-2-Methylbutanoyl-CoA + CO2 + NADH + H+ (R03171, EC 1.2.1.25). Catalysed by dihydrolipoyl dehydrogenase: lpdA, pdhD.
Oxaloacetate <=> L-Aspartate. L-Aspartate + 2-Oxoglutarate <=> Oxaloacetate + L-Glutamate (R00355, EC 2.6.1.1). Catalysed by aspartate aminotransferase: aspC.
alpha-Isopropylmalate => (2R,3S)-3-Isopropylmalate. (2R,3S)-3-Isopropylmalate <=> alpha-Isopropylmalate (R10170, EC 4.2.1.33). Catalysed by 3-isopropylmalate/(R)-2-methylmalate dehydratase large subunit: leuC_1, leuC1; 3-isopropylmalate/(R)-2-methylmalate dehydratase small subunit: leuD1, leuD.
(2R,3S)-3-Isopropylmalate => 4-Methyl-2-oxopentanoate. (2R,3S)-3-Isopropylmalate + NAD+ <=> 4-Methyl-2-oxopentanoate + CO2 + NADH + H+ (R10052, EC 1.1.1.85). Catalysed by 3-isopropylmalate dehydrogenase: leuB.
4-Methyl-2-oxopentanoate <=> L-Leucine. L-Leucine + 2-Oxoglutarate <=> 4-Methyl-2-oxopentanoate + L-Glutamate (R01090, EC 2.6.1.42). Catalysed by branched-chain amino acid aminotransferase: ilvE.
4-Methyl-2-oxopentanoate => 3-Methylbutanoyl-CoA. 4-Methyl-2-oxopentanoate + CoA + NAD+ <=> 3-Methylbutanoyl-CoA + CO2 + NADH + H+ (R01651, EC 1.2.1.25). Catalysed by dihydrolipoyl dehydrogenase: lpdA, pdhD.
2-(2'-Methylthio)ethylmalic acid <=> 3-(2'-Methylthio)ethylmalic acid (R08620, EC 4.2.1.170). Catalysed by 3-isopropylmalate/(R)-2-methylmalate dehydratase large subunit: leuC_1, leuC1.
Links 2-Oxo-5-methylthiopentanoic acid and Homomethionine. 2-Oxo-5-methylthiopentanoic acid + L-Amino acid <=> Homomethionine + 2-Oxo acid (R08622, EC 2.6.1.-). Catalysed by branched-chain amino acid aminotransferase: ilvE.
2-(3'-Methylthio)propylmalic acid <=> 3-(3'-Methylthio)propylmalic acid (R08624, EC 4.2.1.170). Catalysed by 3-isopropylmalate/(R)-2-methylmalate dehydratase large subunit: leuC_1, leuC1.
Links 2-Oxo-6-methylthiohexanoic acid and Dihomomethionine. 2-Oxo-6-methylthiohexanoic acid + L-Amino acid <=> Dihomomethionine + 2-Oxo acid (R08626, EC 2.6.1.-). Catalysed by branched-chain amino acid aminotransferase: ilvE.
2-(4'-Methylthio)butylmalic acid <=> 3-(4'-Methylthio)butylmalic acid (R08628, EC 4.2.1.170). Catalysed by 3-isopropylmalate/(R)-2-methylmalate dehydratase large subunit: leuC_1, leuC1.
2-(5'-Methylthio)pentylmalic acid <=> 3-(5'-Methylthio)pentylmalic acid (R08634, EC 4.2.1.170). Catalysed by 3-isopropylmalate/(R)-2-methylmalate dehydratase large subunit: leuC_1, leuC1.
2-(6'-Methylthio)hexylmalic acid <=> 3-(6'-Methylthio)hexylmalic acid (R08641, EC 4.2.1.170). Catalysed by 3-isopropylmalate/(R)-2-methylmalate dehydratase large subunit: leuC_1, leuC1.
2-(7'-Methylthio)heptylmalic acid <=> 3-(7'-Methylthio)heptylmalic acid (R08645, EC 4.2.1.170). Catalysed by 3-isopropylmalate/(R)-2-methylmalate dehydratase large subunit: leuC_1, leuC1.

This pathway is 2-Oxocarboxylic acid metabolism - Leminorella richardii.
KEGG pathway lri01210
Class: Pathway map

Modules complete in this genome
Valine/isoleucine biosynthesis, pyruvate => valine / 2-oxobutanoate => isoleucine (M00019)
Ornithine biosynthesis, glutamate => ornithine (M00028)
Citrate cycle, first carbon oxidation, oxaloacetate => 2-oxoglutarate (M00010)
Citrate cycle, second carbon oxidation, 2-oxoglutarate => oxaloacetate (M00011)
Leucine biosynthesis, 2-oxoisovalerate => 2-oxoisocaproate (M00432)
Pyruvate oxidation, pyruvate => acetyl-CoA (M00307)
